AGORA2 Escherichia coli KTE79: Sulfur metabolism
Organism: Escherichia coli KTE79
13 reactions and 20 genes.

1. S-Alkyl-L-cysteine S-oxide alkyl-sulfenate-lyase
   S-Alkyl-L-cysteine S-oxide <=> 2-aminoacrylic acid + Alkyl sulfenate  (cytosol)
   Genes: WP_001335856.1 or A1UU_RS19780

2. thiol-containing-reductant:hydroperoxide oxidoreductase
   2 Aryl thiol + Hydroperoxide <=> Water + alcohol + Oxidized thiol-containing reductant (R-S-S-R)  (cytosol)
   Genes: WP_001068682.1

3. 2-mercaptoethanesulfonate,acetoacetate:NADP+ oxidoreductase
   Acetoacetate + Coenzyme M + Nicotinamide adenine dinucleotide phosphate <=> Carbon dioxide + Nicotinamide adenine dinucleotide phosphate - reduced + 2-(2-Oxopropylthio)ethanesulfonate  (cytosol)
   Genes: WP_001589961.1

4. S-Methyl-3-phospho-1-thio-D-glycerate phosphohydrolase
   Water + S-Methyl-3-phospho-1-thio-D-glycerate <=> proton + S-Methyl-1-thio-D-glycerate + hydrogenphosphate  (cytosol)
   Genes: WP_001031735.1 or A1UU_RS18090

5. Sulfoacetaldehyde acetyltransferase, EC 2.3.3.15
   hydrogenphosphate + Sulfoacetaldehyde => Acetyl phosphate + proton + Sulfite  (cytosol)
   Genes: WP_001285909.1 or A1UU_RS10885

6. sulfite reductase (NADPH2), EC 1.8.1.2
   5 proton + 3 Nicotinamide adenine dinucleotide phosphate - reduced + Sulfite => 3 Water + Hydrogen sulfide + 3 Nicotinamide adenine dinucleotide phosphate  (cytosol)
   Genes: 1182686.3.138_14.peg or 1182686.3.139_15.peg

7. Thiosulfate thiol sulfurtransferase
   2 Reduced glutathione + thiosulfate(2-) <=> Oxidized glutathione + Hydrogen sulfide + Sulfite  (cytosol)
   Genes: WP_000144587.1

8. Thiosulfate Sulfurtransferase, EC 2.8.1.1
   hydrogen cyanide + thiosulfate(2-) <=> proton + Sulfite + thiocyanate  (cytosol)
   Genes: A1UU_RS17895

9. Sulfate adenyltransferase, EC 2.7.7.4
   ATP + GTP + Water + sulfate => 5-adenylyl sulfate(2-) + GDP + hydrogenphosphate + Diphosphate  (cytosol)
   Genes: (WP_000372392.1 or A1UU_RS21405) and A1UU_RS21410

10. Taurine dioxygenase, EC 1.14.11.17
   2-Oxoglutarate + O2 + Taurine => Aminoacetaldehyde + Carbon dioxide + proton + Sulfite + Succinate  (cytosol)
   Genes: A1UU_RS10730

11. FMN-dependent monooxygenase taurine
   Reduced FMN + O2 + Taurine => Aminoacetaldehyde + FMN + Water + proton + Sulfite  (cytosol)
   Genes: WP_001589974.1 or A1UU_RS08080

12. AMP,sulfite:thioredoxin-disulfide oxidoreductase(adenosine-5-phosphosulfate-forming), EC 1.8.4.10
   Water + Phosphoadenosine phosphosulfate + Reduced thioredoxin => AMP + 2 proton + hydrogenphosphate + Sulfite + Oxidized thioredoxin  (cytosol)
   Genes: unknown gene and A1UU_RS21350

13. Thioredoxin reductase (EC 1.8.1.9)
   proton + Nicotinamide adenine dinucleotide phosphate - reduced + Oxidized thioredoxin <=> Nicotinamide adenine dinucleotide phosphate + Reduced thioredoxin  (cytosol)
   Genes: A1UU_RS08300